One subsystem of AGORA2 Escherichia coli RN587 1, a genome-scale metabolic model of Escherichia coli RN587 1, version 2.01: 11 reactions and 12 genes.

1. galactonate dehydratase, EC 4.2.1.6
   D-Galactonate -> 2-Dehydro-3-deoxy-D-galactonate + H2O  (cytosol)
   Genes: ECRN5871_RS12985

2. 2-dehydro-3-deoxygalactonokinase, EC 2.7.1.58
   2-Dehydro-3-deoxy-D-galactonate + ATP -> 2-Dehydro-3-deoxy-D-galactonate 6-phosphate + ADP + H+  (cytosol)
   Genes: ECRN5871_RS12995

3. 2-dehydro-3-deoxy-6-phosphogalactonate aldolase, EC 4.1.2.21
   2-Dehydro-3-deoxy-D-galactonate 6-phosphate <-> Glyceraldehyde 3-phosphate + Pyruvate  (cytosol)
   Genes: ECRN5871_RS12990

4. Tagatose-bisphosphate aldolase, EC 4.1.2.40
   D-Tagatose 1,6-biphosphate <-> Dihydroxyacetone phosphate + Glyceraldehyde 3-phosphate  (cytosol)
   Genes: ECRN5871_RS10325

5. Galactitol-1-phosphate dehydrogenase, EC 1.1.1.251
   Galactitol 1-phosphate + NAD+ <-> H+ + NADH + D-Tagatose 6-phosphate  (cytosol)
   Genes: ECRN5871_RS05185

6. b-galactosidase, EC 3.2.1.23
   H2O + Lactose -> D-Galactose + D-glucose  (cytosol)
   Genes: ECRN5871_RS21825

7. Galactokinase, EC 2.7.1.6
   ATP + D-Galactose -> ADP + D-galactopyranose 1-phosphate + H+  (cytosol)
   Genes: ECRN5871_RS20145

8. Galactose-1-Phosphate Uridylyltransferase, EC 2.7.7.10, 2.7.7.64
   D-galactopyranose 1-phosphate + H+ + UTP <-> Diphosphate + UDP-D-galactose(2-)  (cytosol)
   Genes: ECRN5871_RS20140

9. UDPglucose 4-Epimerase, EC 5.1.3.2
   UDPglucose <-> UDP-D-galactose(2-)  (cytosol)
   Genes: ECRN5871_RS20135 or ECRN5871_RS04920

10. UDPglucose-Hexose-1-Phosphate Uridylyltransferase, EC 2.7.7.12
   D-galactopyranose 1-phosphate + UDPglucose <-> D-Glucose 1-phosphate + UDP-D-galactose(2-)  (cytosol)

11. UTP-Glucose-1-Phosphate Uridylyltransferase, EC 2.7.7.9
   D-Glucose 1-phosphate + H+ + UTP <-> Diphosphate + UDPglucose  (cytosol)
   Genes: ECRN5871_RS03630 or ECRN5871_RS04915

Genes: ECRN5871_RS12995, ECRN5871_RS12990, ECRN5871_RS12985, ECRN5871_RS20145, ECRN5871_RS20140, ECRN5871_RS03630, ECRN5871_RS04915, ECRN5871_RS05185, ECRN5871_RS21825, ECRN5871_RS10325, ECRN5871_RS20135, ECRN5871_RS04920

Subsystem: Galactose metabolism